AGORA2 Streptococcus agalactiae CCUG 45061: Transport, extracellular (part 1 of 3)
Organism: Streptococcus agalactiae CCUG 45061
470 reactions and 126 genes.

- 1-hydroxy S-ibuprofen-glucuronide [extracellular space] + H+ [extracellular space] => 1-hydroxy S-ibuprofen-glucuronide [cytosol] + H+ [cytosol]. Glucuronate transport in via proton symport (in),1-hydroxy S-ibuprofen-glucuronide, no gene assigned.
- 1-hydroxy S-ibuprofen [cytosol] => 1-hydroxy S-ibuprofen [extracellular space]. beta-glucuronidase reaction product export,1-hydroxy S-ibuprofen, no gene assigned.
- 1-OH-midazolam-glucuronide [extracellular space] + H+ [extracellular space] => 1-OH-midazolam-glucuronide [cytosol] + H+ [cytosol]. Glucuronate transport in via proton symport 1-OH-midazolam-glucuronide, no gene assigned.
- 1-OH-midazolam [cytosol] => 1-OH-midazolam [extracellular space]. beta-glucuronidase reaction product export 1-OH-midazolam, no gene assigned.
- 2-hydroxy-atorvastatin-acyl-glucuronide [extracellular space] + H+ [extracellular space] => 2-hydroxy-atorvastatin-acyl-glucuronide [cytosol] + H+ [cytosol]. Glucuronate transport in via proton symport 2-hydroxy-atorvastatin-acyl-glucuronide, no gene assigned.
- 2-hydroxy-atorvastatin-acid / ortho-hydroxy-atorvastatin acid [cytosol] => 2-hydroxy-atorvastatin-acid / ortho-hydroxy-atorvastatin acid [extracellular space]. beta-glucuronidase reaction product export 2-hydroxy-atorvastatin-acid / ortho-hydroxy-atorvastatin acid, no gene assigned.
- 2-hydroxy-atorvastatin-lactone-glucuronide [extracellular space] + H+ [extracellular space] => 2-hydroxy-atorvastatin-lactone-glucuronide [cytosol] + H+ [cytosol]. Glucuronate transport in via proton symport 2-hydroxy-atorvastatin-lactone-glucuronide, no gene assigned.
- 2-hydroxy-atorvastatin-lactone / ortho-hydroxy-atorvastatin lactone [cytosol] => 2-hydroxy-atorvastatin-lactone / ortho-hydroxy-atorvastatin lactone [extracellular space]. beta-glucuronidase reaction product export 2-hydroxy-atorvastatin-lactone / ortho-hydroxy-atorvastatin lactone, no gene assigned.
- 2-hydroxy S-ibuprofen-glucuronide [extracellular space] + H+ [extracellular space] => 2-hydroxy S-ibuprofen-glucuronide [cytosol] + H+ [cytosol]. Glucuronate transport in via proton symport (in),2-hydroxy S-ibuprofen-glucuronide, no gene assigned.
- 2-hydroxy-S-ibuprofen [cytosol] => 2-hydroxy-S-ibuprofen [extracellular space]. beta-glucuronidase reaction product export,2-hydroxy-S-ibuprofen, no gene assigned.
- 2-Hydroxy Carbamazepine Glucuronide [extracellular space] + H+ [extracellular space] => 2-Hydroxy Carbamazepine Glucuronide [cytosol] + H+ [cytosol]. Glucuronate transport in via proton symport 2-Hydroxy Carbamazepine Glucuronide, no gene assigned.
- 2-Hydroxycarbamazepine [cytosol] => 2-Hydroxycarbamazepine [extracellular space]. beta-glucuronidase reaction product export 2-Hydroxycarbamazepine, no gene assigned.
- 2-Hydroxymetronidazole Glucuronide [extracellular space] + H+ [extracellular space] => 2-Hydroxymetronidazole Glucuronide [cytosol] + H+ [cytosol]. Glucuronate transport in via proton symport 2-Hydroxymetronidazole Glucuronide, no gene assigned.
- 2-Hydroxymetronidazole [cytosol] => 2-Hydroxymetronidazole [extracellular space]. beta-glucuronidase reaction product export 2-Hydroxymetronidazole, no gene assigned.
- 3-hydroxy S-ibuprofen-glucuronide [extracellular space] + H+ [extracellular space] => 3-hydroxy S-ibuprofen-glucuronide [cytosol] + H+ [cytosol]. Glucuronate transport in via proton symport (in),3-hydroxy S-ibuprofen-glucuronide, no gene assigned.
- 3-hydroxy S-ibuprofen [cytosol] => 3-hydroxy S-ibuprofen [extracellular space]. beta-glucuronidase reaction product export,3-hydroxy S-ibuprofen, no gene assigned.
- 3-methoxy-acetaminophen [cytosol] => 3-methoxy-acetaminophen [extracellular space]. beta-glucuronidase reaction product export 3-methoxy-acetaminophen, no gene assigned.
- 3-Hydroxy Carbamazepine Glucuronide [extracellular space] + H+ [extracellular space] => 3-Hydroxy Carbamazepine Glucuronide [cytosol] + H+ [cytosol]. Glucuronate transport in via proton symport 3-Hydroxy Carbamazepine Glucuronide, no gene assigned.
- 3-Hydroxycarbamazepine [cytosol] => 3-Hydroxycarbamazepine [extracellular space]. beta-glucuronidase reaction product export 3-Hydroxycarbamazepine, no gene assigned.
- 3-Hydroxydesloratadine Glucuronide [extracellular space] + H+ [extracellular space] => 3-Hydroxydesloratadine Glucuronide [cytosol] + H+ [cytosol]. Glucuronate transport in via proton symport 3-Hydroxydesloratadine Glucuronide, no gene assigned.
- 3-Hydroxydesloratadine [cytosol] => 3-Hydroxydesloratadine [extracellular space]. beta-glucuronidase reaction product export 3-Hydroxydesloratadine, no gene assigned.
- 3-Hydroxy N-Desethylamiodarone Glucuronide (3-Hydroxy_MDEA_Glc) (M15) [extracellular space] + H+ [extracellular space] => 3-Hydroxy N-Desethylamiodarone Glucuronide (3-Hydroxy_MDEA_Glc) (M15) [cytosol] + H+ [cytosol]. Glucuronate transport in via proton symport 3-Hydroxy N-Desethylamiodarone Glucuronide (3-Hydroxy_MDEA_Glc) (M15), no gene assigned.
- 3-Hydroxy N-Desethylamiodarone (3-Hydroxy_MDEA) (M8) [cytosol] => 3-Hydroxy N-Desethylamiodarone (3-Hydroxy_MDEA) (M8) [extracellular space]. beta-glucuronidase reaction product export 3-Hydroxy N-Desethylamiodarone (3-Hydroxy_MDEA) (M8), no gene assigned.
- 3-Hydroxymorphinan O-Glucuronide [extracellular space] + H+ [extracellular space] => 3-Hydroxymorphinan O-Glucuronide [cytosol] + H+ [cytosol]. Glucuronate transport in via proton symport 3-Hydroxymorphinan O-Glucuronide, no gene assigned.
- 3-Hydroxymorphinan [cytosol] => 3-Hydroxymorphinan [extracellular space]. beta-glucuronidase reaction product export 3-Hydroxymorphinan, no gene assigned.
- 4-Dehydroxytempol 1-O-Glucuronide [extracellular space] + H+ [extracellular space] => 4-Dehydroxytempol 1-O-Glucuronide [cytosol] + H+ [cytosol]. Glucuronate transport in via proton symport 4-Dehydroxytempol 1-O-Glucuronide, no gene assigned.
- 4-Dehydroxytempol [cytosol] => 4-Dehydroxytempol [extracellular space]. beta-glucuronidase reaction product export 4-Dehydroxytempol, no gene assigned.
- 4-OH-midazolam-glucuronide [extracellular space] + H+ [extracellular space] => 4-OH-midazolam-glucuronide [cytosol] + H+ [cytosol]. Glucuronate transport in via proton symport 4-OH-midazolam-glucuronide, no gene assigned.
- 4-OH-midazolam [cytosol] => 4-OH-midazolam [extracellular space]. beta-glucuronidase reaction product export 4-OH-midazolam, no gene assigned.
- 4-Hydroxydiclofenac Glucuronide [extracellular space] + H+ [extracellular space] => 4-Hydroxydiclofenac Glucuronide [cytosol] + H+ [cytosol]. Glucuronate transport in via proton symport 4-Hydroxydiclofenac Glucuronide, no gene assigned.
- 4-Hydroxydiclofenac [cytosol] => 4-Hydroxydiclofenac [extracellular space]. beta-glucuronidase reaction product export 4-Hydroxydiclofenac, no gene assigned.
- 4-Hydroxybenzyl Ketoprofen Glucuronide [extracellular space] + H+ [extracellular space] => 4-Hydroxybenzyl Ketoprofen Glucuronide [cytosol] + H+ [cytosol]. Glucuronate transport in via proton symport 4-Hydroxybenzyl Ketoprofen Glucuronide, no gene assigned.
- 4-Hydroxybenzyl Ketoprofen [cytosol] => 4-Hydroxybenzyl Ketoprofen [extracellular space]. beta-glucuronidase reaction product export 4-Hydroxybenzyl Ketoprofen, no gene assigned.
- 4-Hydroxy Levamisole Glucuronide [extracellular space] + H+ [extracellular space] => 4-Hydroxy Levamisole Glucuronide [cytosol] + H+ [cytosol]. Glucuronate transport in via proton symport 4-Hydroxy Levamisole Glucuronide, no gene assigned.
- 4-Hydroxy Levamisole (M1) [cytosol] => 4-Hydroxy Levamisole (M1) [extracellular space]. beta-glucuronidase reaction product export 4-Hydroxy Levamisole (M1), no gene assigned.
- 4-Hydroxymethamphetamine Glucuronide [extracellular space] + H+ [extracellular space] => 4-Hydroxymethamphetamine Glucuronide [cytosol] + H+ [cytosol]. Glucuronate transport in via proton symport 4-Hydroxymethamphetamine Glucuronide, no gene assigned.
- 4-Hydroxymethamphetamine [cytosol] => 4-Hydroxymethamphetamine [extracellular space]. beta-glucuronidase reaction product export 4-Hydroxymethamphetamine, no gene assigned.
- 4-Hydroxypropranolol Glucuronide [extracellular space] + H+ [extracellular space] => 4-Hydroxypropranolol Glucuronide [cytosol] + H+ [cytosol]. Glucuronate transport in via proton symport 4-Hydroxypropranolol Glucuronide, no gene assigned.
- 4-Hydroxypropanolol [cytosol] => 4-Hydroxypropanolol [extracellular space]. beta-glucuronidase reaction product export 4-Hydroxypropanolol, no gene assigned.
- 4-Hydroxy Triazolam Glucuronide [extracellular space] + H+ [extracellular space] => 4-Hydroxy Triazolam Glucuronide [cytosol] + H+ [cytosol]. Glucuronate transport in via proton symport 4-Hydroxy Triazolam Glucuronide, no gene assigned.
- 4-Hydroxytriazolam [cytosol] => 4-Hydroxytriazolam [extracellular space]. beta-glucuronidase reaction product export 4-Hydroxytriazolam, no gene assigned.
- 4-Hydroxyvoriconazole Glucuronide [extracellular space] + H+ [extracellular space] => 4-Hydroxyvoriconazole Glucuronide [cytosol] + H+ [cytosol]. Glucuronate transport in via proton symport 4-Hydroxyvoriconazole Glucuronide, no gene assigned.
- 4-Hydroxyvoriconazole [cytosol] => 4-Hydroxyvoriconazole [extracellular space]. beta-glucuronidase reaction product export 4-Hydroxyvoriconazole, no gene assigned.
- 5-hydroxy-fluvastatin-glucuronide [extracellular space] + H+ [extracellular space] => 5-hydroxy-fluvastatin-glucuronide [cytosol] + H+ [cytosol]. Glucuronate transport in via proton symport 5-hydroxy-fluvastatin-glucuronide, no gene assigned.
- 5-hydroxy-fluvastatin [cytosol] => 5-hydroxy-fluvastatin [extracellular space]. beta-glucuronidase reaction product export 5-hydroxy-fluvastatin, no gene assigned.
- 5-Hydroxy-Sulfapyridine-O-Glucuronide [extracellular space] + H+ [extracellular space] => 5-Hydroxy-Sulfapyridine-O-Glucuronide [cytosol] + H+ [cytosol]. Glucuronate transport in via proton symport 5-Hydroxy-Sulfapyridine-O-Glucuronide, no gene assigned.
- 5-Hydroxy-Sulfapyridine [cytosol] => 5-Hydroxy-Sulfapyridine [extracellular space]. beta-glucuronidase reaction product export 5-Hydroxy-Sulfapyridine, no gene assigned.
- 6-beta-OH-gliclazide-glucuronide [extracellular space] + H+ [extracellular space] => 6-beta-OH-gliclazide-glucuronide [cytosol] + H+ [cytosol]. Glucuronate transport in via proton symport 6-beta-OH-gliclazide-glucuronide, no gene assigned.
- 6-beta-OH-gliclazide [cytosol] => 6-beta-OH-gliclazide [extracellular space]. beta-glucuronidase reaction product export 6-beta-OH-gliclazide, no gene assigned.
- 6-hydroxy-fluvastatin-glucuronide [extracellular space] + H+ [extracellular space] => 6-hydroxy-fluvastatin-glucuronide [cytosol] + H+ [cytosol]. Glucuronate transport in via proton symport 6-hydroxy-fluvastatin-glucuronide, no gene assigned.
- 6-hydroxy-fluvastatin [cytosol] => 6-hydroxy-fluvastatin [extracellular space]. beta-glucuronidase reaction product export 6-hydroxy-fluvastatin, no gene assigned.
- 7-beta-OH-gliclazide-glucuronide [extracellular space] + H+ [extracellular space] => 7-beta-OH-gliclazide-glucuronide [cytosol] + H+ [cytosol]. Glucuronate transport in via proton symport (in),7-beta-OH-gliclazide-glucuronide, no gene assigned.
- 7-beta-OH-gliclazide [cytosol] => 7-beta-OH-gliclazide [extracellular space]. beta-glucuronidase reaction product export,7-beta-OH-gliclazide, no gene assigned.
- 7-hydroxy-Efavirenz Glucuronide [extracellular space] + H+ [extracellular space] => 7-hydroxy-Efavirenz Glucuronide [cytosol] + H+ [cytosol]. Glucuronate transport in via proton symport 7-hydroxy-Efavirenz Glucuronide, no gene assigned.
- 7-hydroxy-Efavirenz [cytosol] => 7-hydroxy-Efavirenz [extracellular space]. beta-glucuronidase reaction product export 7-hydroxy-Efavirenz, no gene assigned.
- 8,14-Dihydroxyefavirenz Glucuronide [extracellular space] + H+ [extracellular space] => 8,14-Dihydroxyefavirenz Glucuronide [cytosol] + H+ [cytosol]. Glucuronate transport in via proton symport 8 14-Dihydroxyefavirenz Glucuronide, no gene assigned.
- 8,14-Dihydroxyefavirenz [cytosol] => 8,14-Dihydroxyefavirenz [extracellular space]. beta-glucuronidase reaction product export 8 14-Dihydroxyefavirenz, no gene assigned.
- 8-hydroxy-Efavirenz Glucuronide [extracellular space] + H+ [extracellular space] => 8-hydroxy-Efavirenz Glucuronide [cytosol] + H+ [cytosol]. Glucuronate transport in via proton symport 8-hydroxy-Efavirenz Glucuronide, no gene assigned.
- 8-hydroxy-Efavirenz [cytosol] => 8-hydroxy-Efavirenz [extracellular space]. beta-glucuronidase reaction product export 8-hydroxy-Efavirenz, no gene assigned.
- Acetaldehyde [extracellular space] <=> Acetaldehyde [cytosol]. Acetaldehyde Reversible Transport, no gene assigned.
- N-acetyl-D-glucosamine [extracellular space] + H+ [extracellular space] => N-acetyl-D-glucosamine [cytosol] + H+ [cytosol]. N-acetylglucosamine transport via proton symport irreversible, no gene assigned.
- N-acetyl-D-glucosamine [extracellular space] + Phosphoenolpyruvate [cytosol] => N-acetyl-D-glucosamine 6-phosphate(2-) [cytosol] + Pyruvate [cytosol]. N-Acetyl-D-glucosamine transport via PEP:Pyr PTS (EC 2.7.1.69), encoded by SAG0075_RS114200 and unknown genes.
- Acetaminophen glucuronide [extracellular space] + H+ [extracellular space] => Acetaminophen glucuronide [cytosol] + H+ [cytosol]. Glucuronate transport in via proton symport Acetaminophen glucuronide, no gene assigned.
- Acetaminophen Glucuronide [extracellular space] + H+ [extracellular space] => Acetaminophen Glucuronide [cytosol] + H+ [cytosol]. Glucuronate transport in via proton symport Acetaminophen Glucuronide, no gene assigned.
- acetaminophen/ paracetamol [cytosol] => acetaminophen/ paracetamol [extracellular space]. beta-glucuronidase reaction product export Acetaminophen, no gene assigned.
- N-acetylneuraminate [extracellular space] + ATP [cytosol] + H2O [cytosol] => N-acetylneuraminate [cytosol] + ADP [cytosol] + H+ [cytosol] + phosphate [cytosol]. N-acetylneuraminic acid uptake via ABC transporter, no gene assigned.
- (R)-Acetoin [extracellular space] <=> (R)-Acetoin [cytosol]. R acetoin diffusion, no gene assigned.
- Acetyl 4-Aminobenzoylglycine Glucuronide [extracellular space] + H+ [extracellular space] => Acetyl 4-Aminobenzoylglycine Glucuronide [cytosol] + H+ [cytosol]. Glucuronate transport in via proton symport Acetyl 4-Aminobenzoylglycine Glucuronide, no gene assigned.
- Acetyl 4-Aminobenzoylglycine [cytosol] => Acetyl 4-Aminobenzoylglycine [extracellular space]. beta-glucuronidase reaction product export Acetyl 4-Aminobenzoylglycine, no gene assigned.
- Acetate [extracellular space] <=> Acetate [cytosol]. acetate transporter, no gene assigned.
- Adenosylcobalamin [extracellular space] + ATP [cytosol] + H2O [cytosol] => Adenosylcobalamin [cytosol] + ADP [cytosol] + H+ [cytosol] + phosphate [cytosol]. Adenosylcobalamin transport via ABC system, encoded by 1105267.3.1698_58.peg.
- L-alanyl-L-aspartate [extracellular space] + ATP [cytosol] + H2O [cytosol] => ADP [cytosol] + L-alanyl-L-aspartate [cytosol] + H+ [cytosol] + phosphate [cytosol]. L-alanyl-L-aspartate transport via ABC system, encoded by SAG0075_RS112000 or (SAG0075_RS111990 or SAG0075_RS112305) or (SAG0075_RS112300 or SAG0075_RS111995) or (SAG0075_RS111980 or SAG0075_RS118575).
- L-alanyl-L-glutamine [extracellular space] + ATP [cytosol] + H2O [cytosol] => ADP [cytosol] + L-alanyl-L-glutamine [cytosol] + H+ [cytosol] + phosphate [cytosol]. L-alanyl-L-glutamine transport via ABC system, encoded by SAG0075_RS112000 or (SAG0075_RS111990 or SAG0075_RS112305) or (SAG0075_RS111995 or SAG0075_RS112300) or (SAG0075_RS118575 or SAG0075_RS111980).
- L-alanyl-L-glutamate [extracellular space] + ATP [cytosol] + H2O [cytosol] => ADP [cytosol] + L-alanyl-L-glutamate [cytosol] + H+ [cytosol] + phosphate [cytosol]. L-alanyl-L-glutamate transport via ABC system, encoded by SAG0075_RS112000 or (SAG0075_RS111990 or SAG0075_RS112305) or (SAG0075_RS111995 or SAG0075_RS112300) or (SAG0075_RS111980 or SAG0075_RS118575).
- L-alanylglycine [extracellular space] + ATP [cytosol] + H2O [cytosol] => ADP [cytosol] + L-alanylglycine [cytosol] + H+ [cytosol] + phosphate [cytosol]. L-alanylglycine transport via ABC system, encoded by SAG0075_RS112000 or (SAG0075_RS111990 or SAG0075_RS112305) or (SAG0075_RS112300 or SAG0075_RS111995) or (SAG0075_RS118575 or SAG0075_RS111980).
- L-alanyl-L-histidine [extracellular space] + ATP [cytosol] + H2O [cytosol] => ADP [cytosol] + L-alanyl-L-histidine [cytosol] + H+ [cytosol] + phosphate [cytosol]. L-alanyl-L-histidine transport via ABC system, encoded by SAG0075_RS112000 or (SAG0075_RS112305 or SAG0075_RS111990) or (SAG0075_RS112300 or SAG0075_RS111995) or (SAG0075_RS118575 or SAG0075_RS111980).
- L-alanyl-L-leucine [extracellular space] + ATP [cytosol] + H2O [cytosol] => ADP [cytosol] + L-alanyl-L-leucine [cytosol] + H+ [cytosol] + phosphate [cytosol]. L-alanyl-L-leucine transport via ABC system, encoded by SAG0075_RS112000 or (SAG0075_RS112305 or SAG0075_RS111990) or (SAG0075_RS112300 or SAG0075_RS111995) or (SAG0075_RS118575 or SAG0075_RS111980).
- L-alanyl-L-threonine [extracellular space] + ATP [cytosol] + H2O [cytosol] => ADP [cytosol] + L-alanyl-L-threonine [cytosol] + H+ [cytosol] + phosphate [cytosol]. L-alanyl-L-threonine transport via ABC system, encoded by SAG0075_RS112000 or (SAG0075_RS112305 or SAG0075_RS111990) or (SAG0075_RS112300 or SAG0075_RS111995) or (SAG0075_RS118575 or SAG0075_RS111980).
- L-alanine [extracellular space] + H+ [extracellular space] <=> L-alanine [cytosol] + H+ [cytosol]. L-Alanine Reversible Transport via Proton Symport, no gene assigned.
- 4-Hydroxyalprazolam Glucuronide [extracellular space] + H+ [extracellular space] => 4-Hydroxyalprazolam Glucuronide [cytosol] + H+ [cytosol]. Glucuronate transport in via proton symport 4-Hydroxyalprazolam Glucuronide, no gene assigned.
- 4-Hydroxyalprazolam [cytosol] => 4-Hydroxyalprazolam [extracellular space]. beta-glucuronidase reaction product export 4-Hydroxyalprazolam, no gene assigned.
- Alpha-Hydroxyalprazolam Glucuronide [extracellular space] + H+ [extracellular space] => Alpha-Hydroxyalprazolam Glucuronide [cytosol] + H+ [cytosol]. Glucuronate transport in via proton symport Alpha-Hydroxyalprazolam Glucuronide, no gene assigned.
- Alpha-Hydroxyalprazolam [cytosol] => Alpha-Hydroxyalprazolam [extracellular space]. beta-glucuronidase reaction product export Alpha-Hydroxyalprazolam, no gene assigned.
- Desmethylalfentanil Glucuronide (AM14 Glucuronide) [extracellular space] + H+ [extracellular space] => Desmethylalfentanil Glucuronide (AM14 Glucuronide) [cytosol] + H+ [cytosol]. Glucuronate transport in via proton symport Desmethylalfentanil Glucuronide (AM14 Glucuronide), no gene assigned.
- Desmethylalfentanil (AM14) [cytosol] => Desmethylalfentanil (AM14) [extracellular space]. beta-glucuronidase reaction product export Desmethylalfentanil (AM14), no gene assigned.
- AM1c (cyclosporine) [cytosol] => AM1c (cyclosporine) [extracellular space]. beta-glucuronidase reaction product export AM1c (cyclosporine), no gene assigned.
- AM1c-glucuronide (cyclosporine) [extracellular space] + H+ [extracellular space] => AM1c-glucuronide (cyclosporine) [cytosol] + H+ [cytosol]. Glucuronate transport in via proton symport AM1c-glucuronide (cyclosporine), no gene assigned.
- N-(4-Hydroxyphenyl)Propanamide Glucuronide (AM5 Glucuronide) [extracellular space] + H+ [extracellular space] => N-(4-Hydroxyphenyl)Propanamide Glucuronide (AM5 Glucuronide) [cytosol] + H+ [cytosol]. Glucuronate transport in via proton symport N-(4-Hydroxyphenyl)Propanamide Glucuronide (AM5 Glucuronide), no gene assigned.
- N-(4-Hydroxyphenyl)Propanamide (AM5) [cytosol] => N-(4-Hydroxyphenyl)Propanamide (AM5) [extracellular space]. beta-glucuronidase reaction product export N-(4-Hydroxyphenyl)Propanamide (AM5), no gene assigned.
- Desmethylnoralfentanil Glucuronide (AM6 Glucuronide) [extracellular space] + H+ [extracellular space] => Desmethylnoralfentanil Glucuronide (AM6 Glucuronide) [cytosol] + H+ [cytosol]. Glucuronate transport in via proton symport Desmethylnoralfentanil Glucuronide (AM6 Glucuronide), no gene assigned.
- Desmethylnoralfentanil (AM6) [cytosol] => Desmethylnoralfentanil (AM6) [extracellular space]. beta-glucuronidase reaction product export Desmethylnoralfentanil (AM6), no gene assigned.
- Carboxylamiodarone Glucuronide (M19) [extracellular space] + H+ [extracellular space] => Carboxylamiodarone Glucuronide (M19) [cytosol] + H+ [cytosol]. Glucuronate transport in via proton symport Carboxylamiodarone Glucuronide (M19), no gene assigned.
- Carboxylamiodarone (M12) [cytosol] => Carboxylamiodarone (M12) [extracellular space]. beta-glucuronidase reaction product export Carboxylamiodarone (M12), no gene assigned.
- Amiodarone Glucuronide (M16) [extracellular space] + H+ [extracellular space] => Amiodarone Glucuronide (M16) [cytosol] + H+ [cytosol]. Glucuronate transport in via proton symport Amiodarone Glucuronide (M16), no gene assigned.
- Amiodarone [cytosol] => Amiodarone [extracellular space]. beta-glucuronidase reaction product export Amiodarone, no gene assigned.
- Amantadine M6 Glucuronide [extracellular space] + H+ [extracellular space] => Amantadine M6 Glucuronide [cytosol] + H+ [cytosol]. Glucuronate transport in via proton symport Amantadine M6 Glucuronide, no gene assigned.
- Oxidation Product Of M3 M6 [cytosol] => Oxidation Product Of M3 M6 [extracellular space]. beta-glucuronidase reaction product export Oxidation Product Of M3 M6, no gene assigned.
- 4-Aminobenzoylglycine Glucuronide [extracellular space] + H+ [extracellular space] => 4-Aminobenzoylglycine Glucuronide [cytosol] + H+ [cytosol]. Glucuronate transport in via proton symport 4-Aminobenzoylglycine Glucuronide, no gene assigned.
- 4-Aminobenzoylglycine [cytosol] => 4-Aminobenzoylglycine [extracellular space]. beta-glucuronidase reaction product export 4-Aminobenzoylglycine, no gene assigned.
- Arbutin [extracellular space] + Phosphoenolpyruvate [cytosol] => Arbutin 6-phosphate [cytosol] + Pyruvate [cytosol]. arbutin transport via PEP:Pyr PTS, encoded by (SAG0075_RS114050 or SAG0075_RS117310) and unknown gene and (SAG0075_RS114050 or SAG0075_RS117310) and (SAG0075_RS114050 or SAG0075_RS117310) and SAG0075_RS114200.
- L-arabinose [extracellular space] + ATP [cytosol] + H2O [cytosol] => ADP [cytosol] + L-arabinose [cytosol] + H+ [cytosol] + phosphate [cytosol]. L-arabinose transport via ABC system (EC 3.6.3.17), encoded by SAG0075_RS118035.
- L-arginine [extracellular space] + ATP [cytosol] + H2O [cytosol] => ADP [cytosol] + L-arginine [cytosol] + H+ [cytosol] + phosphate [cytosol]. L-arginine transport via ABC system (EC 3.6.3.21), encoded by 1105267.3.2123_30.peg.
- L-arginine [extracellular space] + Ornithine [cytosol] <=> L-arginine [cytosol] + Ornithine [extracellular space]. Y+Lat2 Utilized Transport, encoded by 1105267.3.128.peg or 1105267.3.85.peg.
- L-arginine [extracellular space] + H+ [extracellular space] => L-arginine [cytosol] + H+ [cytosol]. L arginine transport in via proton symport, no gene assigned.
- Arsenobetaine [extracellular space] + ATP [cytosol] + H2O [cytosol] => ADP [cytosol] + Arsenobetaine [cytosol] + H+ [cytosol] + phosphate [cytosol]. arsenobetaine transport in via ABC system, encoded by SAG0075_RS117710 and SAG0075_RS117715 and SAG0075_RS117710.
- Arsenobetaine [extracellular space] + H+ [extracellular space] <=> Arsenobetaine [cytosol] + H+ [cytosol]. arsenobetaine transport in via proton symport, encoded by SAG0075_RS121140.
- L-asparagine [extracellular space] + H+ [extracellular space] <=> L-asparagine [cytosol] + H+ [cytosol]. L-asparagine reversible transport via proton symport, no gene assigned.
- L-aspartate [extracellular space] + H+ [extracellular space] <=> L-aspartate [cytosol] + H+ [cytosol]. L-aspartate reversible transport via proton symport, no gene assigned.
- atorvastatin-acid [cytosol] => atorvastatin-acid [extracellular space]. beta-glucuronidase reaction product export atorvastatin-acid, no gene assigned.
- atorvastatin-acyl-glucuronide / G2 [extracellular space] + H+ [extracellular space] => atorvastatin-acyl-glucuronide / G2 [cytosol] + H+ [cytosol]. Glucuronate transport in via proton symport atorvastatin-acyl-glucuronide / G2, no gene assigned.
- atorvastatin-ether-glucuronide -G1 [extracellular space] + H+ [extracellular space] => atorvastatin-ether-glucuronide -G1 [cytosol] + H+ [cytosol]. Glucuronate transport in via proton symport atorvastatin-ether-glucuronide -G1, no gene assigned.
- atorvastatin-lactone-ether-glucuronide / G3 [extracellular space] + H+ [extracellular space] => atorvastatin-lactone-ether-glucuronide / G3 [cytosol] + H+ [cytosol]. Glucuronate transport in via proton symport atorvastatin-lactone-ether-glucuronide / G3, no gene assigned.
- atorvastatin-lactone [cytosol] => atorvastatin-lactone [extracellular space]. beta-glucuronidase reaction product export atorvastatin-lactone, no gene assigned.
- Bis-(P-Hydroxy-Phenyl)-Pyridyl-2-Methane Glucuronide [extracellular space] + H+ [extracellular space] => Bis-(P-Hydroxy-Phenyl)-Pyridyl-2-Methane Glucuronide [cytosol] + H+ [cytosol]. Glucuronate transport in via proton symport Bis-(P-Hydroxy-Phenyl)-Pyridyl-2-Methane Glucuronide, no gene assigned.
- (Bis-(P-Hydroxyphenyl)-Pyridyl-2-Methane [cytosol] => (Bis-(P-Hydroxyphenyl)-Pyridyl-2-Methane [extracellular space]. beta-glucuronidase reaction product export (Bis-(P-Hydroxyphenyl)-Pyridyl-2-Methane, no gene assigned.
- BILR 355 [cytosol] => BILR 355 [extracellular space]. beta-glucuronidase reaction product export BILR 355, no gene assigned.
- BILR M10 [extracellular space] + H+ [extracellular space] => BILR M10 [cytosol] + H+ [cytosol]. Glucuronate transport in via proton symport BILR M10, no gene assigned.
- BILR M12 [extracellular space] + H+ [extracellular space] => BILR M12 [cytosol] + H+ [cytosol]. Glucuronate transport in via proton symport BILR M12, no gene assigned.
- BILR M14 [cytosol] => BILR M14 [extracellular space]. beta-glucuronidase reaction product export BILR M14, no gene assigned.
- BILR M15 [extracellular space] + H+ [extracellular space] => BILR M15 [cytosol] + H+ [cytosol]. Glucuronate transport in via proton symport BILR M15, no gene assigned.
- BILR M16 [extracellular space] + H+ [extracellular space] => BILR M16 [cytosol] + H+ [cytosol]. Glucuronate transport in via proton symport BILR M16, no gene assigned.
- BILR M7 [cytosol] => BILR M7 [extracellular space]. beta-glucuronidase reaction product export BILR M7, no gene assigned.
- Bosentan Glucuronide [extracellular space] + H+ [extracellular space] => Bosentan Glucuronide [cytosol] + H+ [cytosol]. Glucuronate transport in via proton symport Bosentan Glucuronide, no gene assigned.
- Bosentan [cytosol] => Bosentan [extracellular space]. beta-glucuronidase reaction product export Bosentan, no gene assigned.
- Benzoic Acid Glucuronide [extracellular space] + H+ [extracellular space] => Benzoic Acid Glucuronide [cytosol] + H+ [cytosol]. Glucuronate transport in via proton symport Benzoic Acid Glucuronide, no gene assigned.
- benzoate [cytosol] => benzoate [extracellular space]. beta-glucuronidase reaction product export Benzoate, no gene assigned.
- S-carboxy ibuprofen glucuronide [extracellular space] + H+ [extracellular space] => S-carboxy ibuprofen glucuronide [cytosol] + H+ [cytosol]. Glucuronate transport in via proton symport (in),S-carboxy ibuprofen glucuronide, no gene assigned.
- S-carboxy ibuprofen [cytosol] => S-carboxy ibuprofen [extracellular space]. beta-glucuronidase reaction product export,S-carboxy ibuprofen, no gene assigned.
- calcium(2+) [extracellular space] + H+ [cytosol] => calcium(2+) [cytosol] + H+ [extracellular space]. Calcium transport via proton antiport, irreversible, no gene assigned.
- Carbamazepine Glucuronide [extracellular space] + H+ [extracellular space] => Carbamazepine Glucuronide [cytosol] + H+ [cytosol]. Glucuronate transport in via proton symport Carbamazepine Glucuronide, no gene assigned.
- Carbamazepine [cytosol] => Carbamazepine [extracellular space]. beta-glucuronidase reaction product export Carbamazepine, no gene assigned.
- ATP [cytosol] + Cadmium [cytosol] + H2O [cytosol] => ADP [cytosol] + Cadmium [extracellular space] + H+ [cytosol] + phosphate [cytosol]. cadmium transport out via ABC system (EC 3.6.3.3, 3.6.3.46), encoded by SAG0075_RS118700 or SAG0075_RS118710 or SAG0075_RS118675.
- Cadmium [cytosol] + H+ [extracellular space] + potassium [extracellular space] <=> Cadmium [extracellular space] + H+ [cytosol] + potassium [cytosol]. cadmium transport out via antiport, reversible, encoded by SAG0075_RS0111230.
- potassium [extracellular space] <=> potassium [cytosol]. potassium transport via uniport reversible (facilitated diffusion), no gene assigned.
- H+ [extracellular space] + potassium [cytosol] => H+ [cytosol] + potassium [extracellular space]. potassium proton antiporter irreversible, encoded by (SAG0075_RS119365 or SAG0075_RS119550) or (SAG0075_RS119555 or SAG0075_RS119360).
- H+ [extracellular space] + potassium [extracellular space] + Zinc [cytosol] <=> H+ [cytosol] + potassium [cytosol] + Zinc [extracellular space]. Zinc transport out via antiport, encoded by SAG0075_RS0111230.
- ATP [cytosol] + H2O [cytosol] + Zinc [extracellular space] => ADP [cytosol] + H+ [cytosol] + phosphate [cytosol] + Zinc [cytosol]. zinc transport via ABC system (EC 3.6.3.5), encoded by SAG0075_RS114960 and unknown gene and SAG0075_RS114965.
- CD6168 Glucuronide [extracellular space] + H+ [extracellular space] => CD6168 Glucuronide [cytosol] + H+ [cytosol]. Glucuronate transport in via proton symport CD6168 Glucuronide, no gene assigned.
- CD6168 [cytosol] => CD6168 [extracellular space]. beta-glucuronidase reaction product export CD6168, no gene assigned.
- cellobiose [extracellular space] + Phosphoenolpyruvate [cytosol] => 6-Phospho-beta-D-glucosyl-(1,4)-D-glucose [cytosol] + Pyruvate [cytosol]. cellobiose transport via PEPPyr PTS, encoded by (SAG0075_RS117080 and SAG0075_RS117090) or SAG0075_RS117085.
- ATP [cytosol] + L-cysteinylglycine [extracellular space] + H2O [cytosol] => ADP [cytosol] + L-cysteinylglycine [cytosol] + H+ [cytosol] + phosphate [cytosol]. L-cysteinylglycine transport via ABC system, encoded by SAG0075_RS112000 or (SAG0075_RS111990 or SAG0075_RS112305) or (SAG0075_RS111995 or SAG0075_RS112300) or (SAG0075_RS118575 or SAG0075_RS111980).
- Chloramphenicol 3-Glucuronide [extracellular space] + H+ [extracellular space] => Chloramphenicol 3-Glucuronide [cytosol] + H+ [cytosol]. Glucuronate transport in via proton symport Chloramphenicol 3-Glucuronide, no gene assigned.
- ATP [cytosol] + Choline [extracellular space] + H2O [cytosol] => ADP [cytosol] + Choline [cytosol] + H+ [cytosol] + phosphate [cytosol]. choline transport via ABC system, encoded by SAG0075_RS115315 and SAG0075_RS115320 and SAG0075_RS115310 and SAG0075_RS115325.
- ATP [cytosol] + Choline sulfate [extracellular space] + H2O [cytosol] => ADP [cytosol] + Choline sulfate [cytosol] + H+ [cytosol] + phosphate [cytosol]. Choline ABC transport, encoded by SAG0075_RS115315 and SAG0075_RS115320 and SAG0075_RS115310 and SAG0075_RS115325.
- Carboxycelecoxib Glucuronide [extracellular space] + H+ [extracellular space] => Carboxycelecoxib Glucuronide [cytosol] + H+ [cytosol]. Glucuronate transport in via proton symport Carboxycelecoxib Glucuronide, no gene assigned.
- Carboxycelecoxib [cytosol] => Carboxycelecoxib [extracellular space]. beta-glucuronidase reaction product export Carboxycelecoxib, no gene assigned.
- Celecoxib Glucuronide [extracellular space] + H+ [extracellular space] => Celecoxib Glucuronide [cytosol] + H+ [cytosol]. Glucuronate transport in via proton symport Celecoxib Glucuronide, no gene assigned.
- Celecoxib [cytosol] => Celecoxib [extracellular space]. beta-glucuronidase reaction product export Celecoxib, no gene assigned.
- Clopidogrel Carboxylic Acid [cytosol] => Clopidogrel Carboxylic Acid [extracellular space]. beta-glucuronidase reaction product export Clopidogrel Carboxylic Acid, no gene assigned.
- Clopidogrel Acyl-Beta-D-Glucuronide [extracellular space] + H+ [extracellular space] => Clopidogrel Acyl-Beta-D-Glucuronide [cytosol] + H+ [cytosol]. Glucuronate transport in via proton symport Clopidogrel Acyl-Beta-D-Glucuronide, no gene assigned.
- CO2 [extracellular space] <=> CO2 [cytosol]. CO2 Transporter via Diffusion, no gene assigned.
- Co2+ [cytosol] <=> Co2+ [extracellular space]. cobalt transport in/out via permease (no H+), encoded by SAG0075_RS119905 or SAG0075_RS112380 or SAG0075_RS114450.
- ATP [cytosol] + L-Carnitine [extracellular space] + H2O [cytosol] => ADP [cytosol] + L-Carnitine [cytosol] + H+ [cytosol] + phosphate [cytosol]. L-carnitine transport via ABC system, encoded by SAG0075_RS115310 and SAG0075_RS115325 and SAG0075_RS115315 and SAG0075_RS115320.
- cerivastatin-M1 [cytosol] => cerivastatin-M1 [extracellular space]. beta-glucuronidase reaction product export cerivastatin-M1, no gene assigned.
- cerivastatin-M23 [cytosol] => cerivastatin-M23 [extracellular space]. beta-glucuronidase reaction product export cerivastatin-M23, no gene assigned.
- ATP [cytosol] + crotonobetaine [extracellular space] + H2O [cytosol] => ADP [cytosol] + crotonobetaine [cytosol] + H+ [cytosol] + phosphate [cytosol]. Crotono-betaine ABC transport, encoded by SAG0075_RS117710 and SAG0075_RS117710 and SAG0075_RS117715.
- cerivastatin-M1-glucuronide [extracellular space] + H+ [extracellular space] => cerivastatin-M1-glucuronide [cytosol] + H+ [cytosol]. Glucuronate transport in via proton symport cerivastatin-M1-glucuronide, no gene assigned.